Glycerophospholipid metabolism in an organism or community that the file does not name
Subsystem of Eubacterium_rectale_M104_1_fna_assembly_RAST_fbamodel_SEED_model (hzauzqy/Exogenous-Nutrients), a genome-scale metabolic model of an organism or community that the file does not name. It holds 5 reactions and 2 genes.
The model file names no subsystems; reactions are grouped by the subsystem or pathway that their identifiers have in BiGG, VMH, KEGG or MetaCyc, so a group may be only a fragment of its pathway.

- H2O + Glycerophosphocholine -> H+ + Glycerol-3-phosphate + Choline in the cytosol_0. sn-Glycero-3-phosphocholine glycerophosphohydrolase (EC 3.1.4.2, 3.1.4.46), encoded by COBRAProtein239.
- NADP + Glycerol-3-phosphate <-> H+ + NADPH + Glycerone-phosphate in the cytosol_0. sn-Glycerol-3-phosphate:NADP+ 2-oxidoreductase (EC 1.1.1.94), encoded by COBRAProtein20.
- Glycerol-3-phosphate + NAD <-> H+ + Glycerone-phosphate + NADH in the cytosol_0. sn-Glycerol-3-phosphate:NAD+ 2-oxidoreductase (EC 1.1.1.8, 1.1.1.94), encoded by COBRAProtein20.
- 2 H+ + CMP + Glycerol-3-phosphate -> H2O + CDPglycerol in the cytosol_0. CDPglycerol phosphoglycerohydrolase (EC 3.6.1.16), encoded by unknown gene.
- H2O + Glycerophosphoethanolamine -> H+ + Glycerol-3-phosphate + Aminoethanol in the cytosol_0. sn-Glycero-3-phosphoethanolamine glycerophosphohydrolase (EC 3.1.4.2, 3.1.4.46), encoded by COBRAProtein239.

Genes: COBRAProtein20, COBRAProtein239